One subsystem of Achromobacter xylosoxidans GCF_002192705.1 (cristalzucsd/Achromobacter_xylosoxidans), a genome-scale metabolic model of Achromobacter xylosoxidans: 5 reactions and 7 genes.
The model file names no subsystems; reactions are grouped by the subsystem or pathway that their identifiers have in BiGG, VMH, KEGG or MetaCyc, so a group may be only a fragment of its pathway.

reaction | equation | compartment | EC | gene rule | PMID
Methylglyoxal synthase | Dihydroxyacetone phosphate → Phosphate + Methylglyoxal | cytoplasm | 4.2.3.3 | G_WP_088157932__46__1 [WP_088157932.1] | -
Lactoylglutathione lyase | Reduced glutathione + Methylglyoxal → (R)-S-Lactoylglutathione | cytoplasm | 4.4.1.5 | G_WP_088138530__46__1 [WP_088138530.1] | -
Hydroxyacylglutathione hydrolase | (R)-S-Lactoylglutathione + H2O → H+ + Reduced glutathione + D-Lactate | cytoplasm | 3.1.2.6 | G_WP_088157264__46__1 [WP_088157264.1] | -
Aldose reductase (methylglyoxal) | H+ + Methylglyoxal + NADPH → NADP+ + Acetol cytosol | cytoplasm | 1.1.1.- | G_WP_088155277__46__1 [WP_088155277.1] or G_WP_088153872__46__1 [WP_088153872.1] or G_WP_088159257__46__1 [WP_088159257.1] | -
D-Lactaldehyde:NAD+ 1-oxidoreductase | H+ + Methylglyoxal + NADH → NAD+ + D-Lactaldehyde | cytoplasm | 1.1.1.79, 1.1.1.78 | G_WP_088159249__46__1 [WP_088159249.1] | -

Genes: G_WP_088138530__46__1, G_WP_088155277__46__1, G_WP_088153872__46__1, G_WP_088159257__46__1, G_WP_088157932__46__1, G_WP_088157264__46__1, G_WP_088159249__46__1

Subsystem: Methylglyoxal Metabolism